Citrobacter_freundii_UCI_32_SEED_model (linsalrob/Genotype-Phenotype-Modeling): Butanoate metabolism
Organism: Citrobacter freundii UCI 32
3 reactions and 4 genes.
The model file names no subsystems; reactions are grouped by the subsystem or pathway that their identifiers have in BiGG, VMH, KEGG or MetaCyc, so a group may be only a fragment of its pathway.

reaction | equation | compartment | EC | gene rule | PMID
Malate NAD oxidoreductase decarboxylating | D-Malate + NAD → Pyruvate + CO2 + NADH | cytosol_0 | 1.1.1.83 | kb|g.212103.CDS.2604 and kb|g.212103.CDS.2604 | -
Acetoacetate:CoA ligase (AMP-forming) | H+ + ATP + Acetoacetate + CoA → AMP + PPi + Acetoacetyl-CoA | cytosol_0 | 6.2.1.16 | (kb|g.212103.CDS.1238 or kb|g.212103.CDS.2551) and unknown gene | -
Butanoyl-CoA:acetate CoA-transferase | Butyryl-CoA + Acetate ⇌ Butyrate + Acetyl-CoA | cytosol_0 | 2.8.3.8 | unknown gene and kb|g.212103.CDS.1549 | -